# Cardiolipin Biosynthesis CL(22:5(4Z,7Z,10Z,13Z,16Z)/20:2(11Z,14Z)/18:0/22:5(7Z,10Z,13Z,16Z,19Z)) (SMP0247407)

Organism: Homo sapiens
Category: Metabolite Pathway / Metabolic

## Description
Cardiolipin (CL) is an important component of the inner mitochondrial membrane where it constitutes about 20% of the total lipid composition. It is essential for the optimal function of numerous enzymes that are involved in mitochondrial energy metabolism (Wikipedia). Cardiolipin biosynthesis occurs mainly in the mitochondria, but there also exists an alternative synthesis route for CDP-diacylglycerol that takes place in the endoplasmic reticulum. This second route may supplement this pathway. All membrane-localized enzymes are coloured dark green in the image. First, dihydroxyacetone phosphate (or glycerone phosphate) from glycolysis is used by the cytosolic enzyme glycerol-3-phosphate dehydrogenase [NAD(+)] to synthesize sn-glycerol 3-phosphate. Second, the mitochondrial outer membrane enzyme glycerol-3-phosphate acyltransferase esterifies an acyl-group to the sn-1 position of sn-glycerol 3-phosphate to form 1-acyl-sn-glycerol 3-phosphate (lysophosphatidic acid or LPA). Third, the enzyme 1-acyl-sn-glycerol-3-phosphate acyltransferase converts LPA into phosphatidic acid (PA or 1,2-diacyl-sn-glycerol 3-phosphate) by esterifying an acyl-group to the sn-2 position of the glycerol backbone. PA is then transferred to the inner mitochondrial membrane to continue cardiolipin synthesis. Fourth, magnesium-dependent phosphatidate cytidylyltransferase catalyzes the conversion of PA into CDP-diacylglycerol. Fifth, CDP-diacylglycerol--glycerol-3-phosphate 3-phosphatidyltransferase synthesizes phosphatidylglycerophosphate (PGP). Sixth, phosphatidylglycerophosphatase and protein-tyrosine phosphatase dephosphorylates PGP to form phosphatidylglycerol (PG). Last, cardiolipin synthase catalyzes the synthesis of cardiolipin by transferring a phosphatidyl group from a second CDP-diacylglycerol to PG. It requires a divalent metal cation cofactor.

## Proteins
Glycerol-3-phosphate dehydrogenase [NAD(+)], cytoplasmic (GPD1, P21695); 1-Acyl-sn-glycerol-3-phosphate acyltransferase epsilon (AGPAT5, Q9NUQ2); Phosphatidate cytidylyltransferase 2 (CDS2, O95674); CDP-diacylglycerol--glycerol-3-phosphate 3-phosphatidyltransferase, mitochondrial (PGS1, Q32NB8); Phosphatidylglycerophosphatase and protein-tyrosine phosphatase 1 (PTPMT1, Q8WUK0); Cardiolipin synthase (CRLS1, Q9UJA2); Glycerol-3-phosphate acyltransferase

## Genes in the diagram
GPAM

## Metabolites
CDP-DG(18:0/22:5(7Z,10Z,13Z,16Z,19Z)); Coenzyme A; Cytidine monophosphate; Cytidine triphosphate; Dihydroxyacetone phosphate; Eicosadienoyl-CoA; Glycerol 3-phosphate; Hydrogen Ion; LysoPA(22:5(4Z,7Z,10Z,13Z,16Z)/0:0); NAD; NADH; Osbondoyl-CoA; PA(22:5(4Z,7Z,10Z,13Z,16Z)/20:2(11Z,14Z)); PG(16:0/16:0); Phosphate; Pyrophosphate; Water

## Reactions among these elements
1. Dihydroxyacetone phosphate + NADH => Glycerol 3-phosphate + NAD; catalysed by Glycerol-3-phosphate dehydrogenase [NAD(+)], cytoplasmic (GPD1)
2. Osbondoyl-CoA + Glycerol 3-phosphate => Coenzyme A + LysoPA(22:5(4Z,7Z,10Z,13Z,16Z)/0:0); catalysed by Glycerol-3-phosphate acyltransferase (GPAM)

## References
PMID 16678169, PMID 21173190, PMID 22409430, PMID 16460752, PMID 24549054, PMID 7772607, PMID 14702039, PMID 17974005